KBase model GCF_000012385.1, a genome-scale metabolic model of Rickettsia bellii RML369-C: subsystems with one or two reactions
The model file names no subsystems; reactions are grouped by the subsystem or pathway that their identifiers have in BiGG, VMH, KEGG or MetaCyc, so a group may be only a fragment of its pathway.

superpathway of (Kdo)2-lipid A biosynthesis
- D-Arabinose5-phosphate ⇌ D-Ribulose5-phosphate in the cytosol. D-arabinose-5-phosphate aldose-ketose-isomerase (EC 5.3.1.13), encoded by RBE_RS04020.

(aminomethyl)phosphonate degradation
- H2O + PPi → 2 Phosphate + H+ in the cytosol. diphosphate phosphohydrolase (EC 3.6.1.1), encoded by RBE_RS03645.

Taurine and hypotaurine metabolism
- ATP + Acetate ⇌ ADP + Acetylphosphate in the cytosol. ATP:acetate phosphotransferase (EC 2.7.2.1, 2.7.2.15), encoded by RBE_RS06300.

Transport, Vacuolar
- H2O [cytosol] → H2O [extracellular space]. H2Ot5, no gene assigned.
- L-Lysine [cytosol] + H+ [extracellular space] ⇌ L-Lysine [extracellular space] + H+ [cytosol]. L-lysine transport out via proton antiport reversible, encoded by RBE_RS03785 and RBE_RS03780.

superoxide radicals degradation
- 2 H+ + 2 O2- → O2 + H2O2 in the cytosol. Superoxide:superoxide oxidoreductase (EC 1.15.1.1), encoded by RBE_RS06220.

superpathway of chorismate metabolism
- H2O + GTP → Formate + H+ + 7,8-Dihydroneopterin 3'-triphosphate in the cytosol. GTP 7,8-8,9-dihydrolase (EC 3.5.4.16), encoded by RBE_RS04180.
- 1-4-Dihydroxy-2-naphthoate + Farnesylfarnesylgeraniol → CO2 + PPi + 2-Demethylmenaquinol 8 in the cytosol. 1,4-dihydroxy-2-naphthoate octaprenyltransferase (EC 2.5.1.74), no gene assigned.

Lysine degradation
- 2-Oxo-6-aminocaproate → H2O + H+ + delta1-Piperideine-2-carboxylate in the cytosol. 6-Amino-2-oxohexanoate cyclation, no gene assigned.

Citric Acid Cycle
- Fumarate + Menaquinol 8 ⇌ Succinate + Menaquinone 8 in the cytosol. fumarate reductase (EC 1.3.99.1), encoded by RBE_RS06065 or (RBE_RS06085 and RBE_RS06080) or (RBE_RS06065 and RBE_RS07245).
- Fumarate + 2-Demethylmenaquinol 8 ⇌ Succinate + 2-Demethylmenaquinone 8 in the cytosol. fumarate reductase (EC 1.3.99.1), encoded by RBE_RS06065 or (RBE_RS06085 and RBE_RS06080) or (RBE_RS06065 and RBE_RS07245).

Oxidoreduction of electron transfer metabolites
- NADH [cytosol] + 4.5 H+ [cytosol] + Ubiquinone-8 [cytosol] ⇌ NAD [cytosol] + 3.5 H+ [extracellular space] + Ubiquinol-8 [cytosol]. NADH dehydrogenase (ubiquinone-8 & 3.5 protons) (EC 1.6.5.3), encoded by RBE_RS02030 and RBE_RS00530 and RBE_RS00525 and RBE_RS02045 and RBE_RS05245 and RBE_RS04055 and RBE_RS04695 and RBE_RS02020 and RBE_RS00450 and RBE_RS00440 and RBE_RS00455 and RBE_RS06160 and RBE_RS00535 and RBE_RS00445 and RBE_RS02050 and RBE_RS02040 and RBE_RS05310.

rubber biosynthesis
- Isopentenyldiphosphate + Farnesyldiphosphate → PPi + H+ + trans,trans,cis-Geranylgeranyl diphosphate in the cytosol. Farnesyl diphosphate:Isopentenyl diphosphate farnesyl cistransferase (EC 2.5.1.-), encoded by RBE_RS03880.

Glutathione metabolism
- H2O + Cys-Gly ⇌ Glycine + L-Cysteine in the cytosol. L-cysteinylglycine dipeptidase (EC 3.4.11.1, 3.4.11.2, 3.4.11.23), encoded by RBE_RS00820 or RBE_RS01795.
- L-Glutamate + Cys-Gly → H2O + GSH in the cytosol. glutathione gamma-glutamylaminopeptidase (EC 2.3.2.2, 3.4.19.13), no gene assigned.

ATP biosynthesis
- ADP [cytosol] + Phosphate [cytosol] + 4 H+ [extracellular space] ⇌ H2O [cytosol] + ATP [cytosol] + 3 H+ [cytosol]. F(1)-ATPase (EC 3.6.3.14, 7.1.2.2), encoded by RBE_RS00505 and RBE_RS00495 and RBE_RS00485 and RBE_RS06695 and RBE_RS00500.

D-Alanine metabolism
- L-Alanine ⇌ D-Alanine in the cytosol. alanine racemase (EC 5.1.1.1), encoded by RBE_RS06965.
- ATP + 2 D-Alanine → ADP + Phosphate + H+ + Ala-Ala in the cytosol. D-AlanineD-Alanine ligase (ADP-forming) (EC 6.3.2.4), no gene assigned.

enterobacterial common antigen biosynthesis
- UDP-N-acetylglucosamine + Undecaprenylphosphate ⇌ UMP + Undecaprenyl diphospho N-acetyl-glucosamine in the cytosol. UDP-N-acetyl-D-glucosamine:undecaprenyl-phosphate N-acetyl-D-glucosamine phosphotransferase (EC 2.7.8.33), encoded by RBE_RS00830.

aerobic respiration I (cytochrome c)
- Succinate + Ubiquinone-8 ⇌ Fumarate + Ubiquinol-8 in the cytosol. fumarate reductase complex (i.e. FRD, involved in anaerobic respiration, repressed in aerobic respiration) (EC 1.3.5.1, 1.3.99.1), encoded by RBE_RS06065 or (RBE_RS06085 and RBE_RS06080) or (RBE_RS06065 and RBE_RS07245).

Carbon fixation pathways in prokaryotes
- Fumarate + FADH2 → FAD + Succinate + H+ in the cytosol. Succinate:(acceptor) oxidoreductase (EC 1.3.99.1), encoded by RBE_RS06085 or RBE_RS06080 or (RBE_RS06065 and RBE_RS07245).

superpathway of cytosolic glycolysis (plants), pyruvate dehydrogenase and TCA cycle
- NAD + CoA + 2-Oxoglutarate ⇌ NADH + CO2 + Succinyl-CoA in the cytosol. 2-Oxoglutarate dehydrogenase complex (EC 1.2.1.M9, 1.2.4.2, 1.8.1.4), encoded by RBE_RS05715 or RBE_RS03020 or RBE_RS05710.

Nucleotide Metabolism
- AMP + Triphosphate ⇌ ADP + PPi in the cytosol. adenylate kinase (Inorganic triphosphate), encoded by RBE_RS05410.

Fructose and mannose metabolism
- D-mannose-6-phosphate ⇌ D-Mannose1-phosphate in the cytosol. D-Mannose 6-phosphate 1,6-phosphomutase (EC 5.4.2.8), encoded by RBE_RS04040.

Teichoic acid biosynthesis
- Isopentenyldiphosphate + all-trans-Hexaprenyl diphosphate → PPi + H+ + all-trans-Heptaprenyl diphosphate in the cytosol. trans-hexaprenyltranstransferase (EC 2.5.1.-, 2.5.1.30), no gene assigned.

Vitamin B6 metabolism
- L-Glutamine + Glyceraldehyde3-phosphate + D-Ribulose5-phosphate → 3 H2O + Phosphate + Pyridoxal phosphate + L-Glutamate + H+ in the cytosol. Pyridoxal 5-phosphate synthase, no gene assigned.

superpathway of branched chain amino acid biosynthesis
- NADPH + H+ + 2-Aceto-2-hydroxybutanoate → NADP + 2,3-Dihydroxy-3-methylvalerate in the cytosol. ketol-acid reductoisomerase (2-Acetolactate) (EC 1.1.1.86), no gene assigned.

Caffeine metabolism
- H2O + NAD + Formaldehyde + XAN → NADH + O2 + H+ + 3-Methylxanthine in the cytosol. rxn07757 (EC 1.13.12.-), no gene assigned.
- H2O + NADP + Formaldehyde + 3-Methylxanthine → NADPH + O2 + H+ + Theophylline in the cytosol. rxn07764 (EC 1.13.12.-), no gene assigned.

L-lysine biosynthesis I
- Pyruvate + L-Aspartate4-semialdehyde → 2 H2O + H+ + Dihydrodipicolinate in the cytosol. L-Aspartate-4-semialdehyde hydro-lyase (adding pyruvate and cyclizing) (EC 4.2.1.52), no gene assigned.

Threonine and Lysine Metabolism
- NADPH + NH3 + 2 H+ + tetrahydrodipicolinate → NADP + meso-2,6-Diaminopimelate in the cytosol. diaminopimelate dehydrogenase, no gene assigned.

superpathway of phospholipid biosynthesis I (bacteria)
- Glycerol-3-phosphate + strcoa → CoA + 1-octadecanoyl-sn-glycerol 3-phosphate in the cytosol. acyl-CoA:sn-glycerol-3-phosphate 1-O-acyltransferase (EC 2.3.1.15), no gene assigned.

Transport, extracellular
- Ca2+ [extracellular space] + H+ [cytosol] → Ca2+ [cytosol] + H+ [extracellular space]. calcium transport in/out via proton antiporter (EC 2.A.19.-.-), no gene assigned.

pentose phosphate pathway (oxidative branch) I
- NADP + D-glucose-6-phosphate → NADPH + H+ + 6-phospho-D-glucono-1-5-lactone in the cytosol. D-glucose-6-phosphate:NADP+ 1-oxidoreductase (EC 1.1.1.363, 1.1.1.49), no gene assigned.

C5-Branched dibasic acid metabolism
- CoA + H+ + 2-Hydroxyglutarate → H2O + Glyoxalate + Propionyl-CoA in the cytosol. propanoyl-CoA:glyoxylate C-propanoyltransferase (thioester-hydrolysing, 2-carboxyethyl-forming) (EC 2.3.3.11), no gene assigned.

Alternate Carbon Metabolism
- CO2 + 2 NH3 + Ureidoglycolate → 2 H2O + 2 H+ + Allantoate in the cytosol. allantoate amidohydrolase (EC 3.5.3.9), no gene assigned.

Lipid A-core biosynthesis (E. coli K-12)
- 3 H+ + kdo2-lipid a + ADP-L-glycero-D-manno-heptose → ADP + heptosyl-kdo2-lipidA in the cytosol. heptosyltransferase I (LPS core synthesis) (EC 2.4.-.-), no gene assigned.
- ADP-L-glycero-D-manno-heptose + heptosyl-kdo2-lipidA → ADP + heptosyl-heptosyl-kdo2-lipidA in the cytosol. heptosyltransferase II (LPS core synthesis) (EC 2.-.-.-), no gene assigned.

Fatty Acid Metabolism
- 2 H2O + NADP + Octadecenoyl-CoA → NADPH + O2 + 2 H+ + strcoa in the cytosol. stearoyl-CoA desaturase (n-C18:0CoA -> n-C18:1CoA), no gene assigned.

isopropylamine degradation
- H2O + NADP + Propanal → NADPH + 2 H+ + Propionate in the cytosol. aldehyde dehydrogenase (propanal, NADP), no gene assigned.

Proline Metabolism
- NADPH + L-Glutamate + 2 H+ → H2O + NADP + L-Glutamate5-semialdehyde in the cytosol. D1-pyrroline-5-carboxylate dehydrogenase, mitochondrial, no gene assigned.

L-glutamate degradation V (via hydroxyglutarate)
- NADH + 2-Oxoglutarate + H+ → NAD + 2-Hydroxyglutarate in the cytosol. rxn11732 (EC 1.1.1.95), no gene assigned.

1,2-propanediol biosynthesis from lactate (engineered)
- NADPH + H+ + Lactaldehyde → NADP + 1,2-Propanediol in the cytosol. Propane-1,2-diol:NAD+ 1-oxidoreductase (EC 1.1.1.21), no gene assigned.

Nucleotides and nucleic acids
- CO2 + H2O2 + H+ + Allantoin → 2 H2O + O2 + Urate in the cytosol. uricase (EC 1.7.3.3), no gene assigned.

Biosynthesis of vancomycin group antibiotics
- CO2 + (S)-4-Hydroxymandelate → O2 + p-hydroxyphenylpyruvate in the cytosol. 4-hydroxyphenylpyruvate:oxygen oxidoreductase (decarboxylating) (EC 1.13.11.46), no gene assigned.

Tyrosine metabolism
- NH3 + 4-Coumarate → L-Tyrosine in the cytosol. L-tyrosine ammonia-lyase (trans-p-hydroxycinnamate-forming) (EC 4.3.1.23, 4.3.1.25), no gene assigned.

Aminobenzoate degradation
- NADP + CO2 + NH3 + Catechol → NADPH + O2 + 3 H+ + Anthranilate in the cytosol. Anthranilate,NADPH:oxygen oxidoreductase (1,2-hydroxylating, deaminating, decarboxylating) (EC 1.14.12.1), no gene assigned.
- CO2 + H2O2 + p-Hydroxybenzaldehyde → O2 + H+ + (S)-4-Hydroxymandelate in the cytosol. (S)-2-Hydroxy-2-(4-hydroxyphenyl)acetate:oxygen 1-oxidoreductase (EC 1.1.3.19), no gene assigned.

Pentose and glucuronate interconversions
- UTP + Glucose-1-phosphate → PPi + UDP-glucose in the cytosol. UTP:alpha-D-glucose-1-phosphate uridylyltransferase (EC 2.7.7.9), no gene assigned.

Methane metabolism
- D-fructose-6-phosphate → D-arabino-6-Phospho-hex-3-ulose in the cytosol. D-arabino-hex-3-ulose-6-phosphate isomerase (EC 5.3.1.27), no gene assigned.

Valine, leucine, and isoleucine metabolism
- NAD + 2-Isopropylmalate → NADH + CO2 + 4MOP in the cytosol. 3-isopropylmalate dehydrogenase, no gene assigned.
- NADH + H+ + Dimethylacryloyl-CoA → NAD + Isovaleryl-CoA in the cytosol. acyl-CoA dehydrogenase (isovaleryl-CoA) (EC 1.3.99.10), no gene assigned.

Channel-type facilitator
- H+ [cytosol] + K+ [extracellular space] → H+ [extracellular space] + K+ [cytosol]. potassium transport out via proton antiport (EC 2.A.37.-.-), no gene assigned.

L-proline biosynthesis II (from arginine)
- CO2 + NH3 + Ornithine → H2O + 2 H+ + Citrulline in the cytosol. L-Citrulline N5-carbamoyldihydrolase (EC 3.5.1.20), no gene assigned.

superpathway of purine nucleotides de novo biosynthesis II
- ATP + Formate + GAR → ADP + Phosphate + H+ + N-Formyl-GAR in the cytosol. glycinamide ribonucleotide transformylase (EC 2.1.2.-), no gene assigned.

Carbon fixation in photosynthetic organisms
- Phosphate + D-fructose-6-phosphate → H2O + Acetylphosphate + D-Erythrose4-phosphate in the cytosol. D-fructose-6-phosphate D-erythrose-4-phosphate-lyase (adding phosphate; acetyl-phosphate-forming) (EC 4.1.2.22), no gene assigned.